Cardiolipin Biosynthesis CL(i-15:0/i-18:0/19:0/i-20:0) (PW551560)

Organism: Mus musculus
Category: Metabolic
Propagated by homology from PW484311

Reactions among these elements
1. Dihydroxyacetone phosphate + NADH => Glycerol 3-phosphate + NAD; enzyme: Glycerol-3-phosphate dehydrogenase [NAD(+)], cytoplasmic (Gpd1)
2. Isopentadecanoyl-CoA + Glycerol 3-phosphate => Coenzyme A + LysoPA(i-15:0/0:0); enzyme: Glycerol-3-phosphate acyltransferase

Proteins
Glycerol-3-phosphate dehydrogenase [NAD(+)], cytoplasmic (Gpd1, P13707); Glycerol-3-phosphate dehydrogenase [NAD(+)], cytoplasmic (Gpd1, Q5DTS5); 1-Acyl-sn-glycerol-3-phosphate acyltransferase epsilon (Agpat5, Q9D1E8); 1-acyl-sn-glycerol-3-phosphate acyltransferase epsilon (Agpat5, Q8CGN6); Phosphatidate cytidylyltransferase 2 (Cds2, Q99L43); Phosphatidate cytidylyltransferase 2 (Cds2, Q6NSU1); CDP-diacylglycerol--glycerol-3-phosphate 3-phosphatidyltransferase, mitochondrial (Pgs1, Q8BHF7); CDP-diacylglycerol--glycerol-3-phosphate 3-phosphatidyltransferase, mitochondrial (Pgs1, Q8R4R7); Phosphatidylglycerophosphatase and protein-tyrosine phosphatase 1 (Ptpmt1, Q66GT5); Phosphatidylglycerophosphatase and protein-tyrosine phosphatase 1 (Ptpmt1, Q9D622); Glycerol-3-phosphate acyltransferase; Cardiolipin synthase

Genes in the diagram
Gpam, Crls1

Metabolites
CDP-DG(i-15:0/i-18:0); Coenzyme A; Cytidine monophosphate; Cytidine triphosphate; Dihydroxyacetone phosphate; Glycerol 3-phosphate; Hydrogen Ion; Isooctadecanoyl-CoA; Isopentadecanoyl-CoA; LysoPA(i-15:0/0:0); NAD; NADH; PG(16:0/16:0); Phosphate; Pyrophosphate; Water

Description
Cardiolipin (CL) is an important component of the inner mitochondrial membrane where it constitutes about 20% of the total lipid composition. It is essential for the optimal function of numerous enzymes that are involved in mitochondrial energy metabolism (Wikipedia). Cardiolipin biosynthesis occurs mainly in the mitochondria, but there also exists an alternative synthesis route for CDP-diacylglycerol that takes place in the endoplasmic reticulum. This second route may supplement this pathway. All membrane-localized enzymes are coloured dark green in the image. First, dihydroxyacetone phosphate (or glycerone phosphate) from glycolysis is used by the cytosolic enzyme glycerol-3-phosphate dehydrogenase [NAD(+)] to synthesize sn-glycerol 3-phosphate. Second, the mitochondrial outer membrane enzyme glycerol-3-phosphate acyltransferase esterifies an acyl-group to the sn-1 position of sn-glycerol 3-phosphate to form 1-acyl-sn-glycerol 3-phosphate (lysophosphatidic acid or LPA). Third, the enzyme 1-acyl-sn-glycerol-3-phosphate acyltransferase converts LPA into phosphatidic acid (PA or 1,2-diacyl-sn-glycerol 3-phosphate) by esterifying an acyl-group to the sn-2 position of the glycerol backbone. PA is then transferred to the inner mitochondrial membrane to continue cardiolipin synthesis. Fourth, magnesium-dependent phosphatidate cytidylyltransferase catalyzes the conversion of PA into CDP-diacylglycerol. Fifth, CDP-diacylglycerol--glycerol-3-phosphate 3-phosphatidyltransferase synthesizes phosphatidylglycerophosphate (PGP). Sixth, phosphatidylglycerophosphatase and protein-tyrosine phosphatase dephosphorylates PGP to form phosphatidylglycerol (PG). Last, cardiolipin synthase catalyzes the synthesis of cardiolipin by transferring a phosphatidyl group from a second CDP-diacylglycerol to PG. It requires a divalent metal cation cofactor.